iCN718 strain model 470.1765: Intracellular source/sink
Organism: Acinetobacter baumannii strain 470.1765
1 reaction.

Boundary reactions, cytosol, enters the system: Acyl carrier protein.